One subsystem of 210.8698 (emmamglass/Bacterial_Pathogens_GENRE_Database), a genome-scale metabolic model of Helicobacter pylori: 4 reactions and 4 genes.
The model file names no subsystems; reactions are grouped by the subsystem or pathway that their identifiers have in BiGG, VMH, KEGG or MetaCyc, so a group may be only a fragment of its pathway.
Gene identifiers with a prefix, such as hps:HPSH_07560, appear to be sequence matches in KEGG and can belong to other species.

1. 4-Hydroxybenzoate Carboxy-Lyase (Phenol-Forming), EC 4.1.1.61
   4-Hydroxybenzoate + H+ → Phenol + CO2  (cytosol)
   Genes: hps:HPSH_07560

2. Acylamide aminohydrolase, EC 3.5.1.4
   Benzamide + H2O → Benzoate + NH3  (cytosol)
   Genes: heq:HPF32_0304

3. vanillin:NAD oxidoreductase, EC 1.2.1.67
   Vanillin + H2O + NAD ⇌ Vanillate + NADH + 2 H+  (cytosol)
   Genes: phr:C6569_00880

4. Benzoyl phosphate phosphohydrolase, EC 3.6.1.7
   Benzoyl phosphate + H2O → Phosphate + H+ + Benzoate  (cytosol)
   Genes: kol:Kole_0583

Subsystem: Aminobenzoate degradation